A KEGG organism pathway
Organism: Acinetobacter nosocomialis (Prokaryotes > Bacteria > other Gammaproteobacteria > Acinetobacter)
Derived from the reference map by orthology, which does not show that the pathway is active here.

Reaction sequence 1 (genes listed for only part of it)
1) Sulfate => Adenylyl sulfate. ATP + Sulfate <=> Diphosphate + Adenylyl sulfate (R00529, EC 2.7.7.4). Catalysed by sulfate adenylyltransferase subunit 1: cysN (RR32_13150); sulfate adenylyltransferase subunit 2: RR32_13155.
2) Adenylyl sulfate => 3'-Phosphoadenylyl sulfate. Reaction R00509. No gene is listed for this step.
3) 3'-Phosphoadenylyl sulfate => Sulfite. Thioredoxin + 3'-Phosphoadenylyl sulfate <=> Thioredoxin disulfide + Sulfite + Adenosine 3',5'-bisphosphate (R02021, EC 1.8.4.8). Catalysed by phosphoadenosine phosphosulfate reductase: RR32_03520.
4) Sulfite => Hydrogen sulfide. Hydrogen sulfide + 3 NADP+ + 3 H2O <=> Sulfite + 3 NADPH + 3 H+ (R00858, EC 1.8.1.2). Catalysed by sulfite reductase (NADPH) flavoprotein alpha-component: RR32_03395; sulfite reductase (NADPH) hemoprotein beta-component: RR32_03145.

Further reactions
Hydrogen sulfide => L-Cysteine. O-Acetyl-L-serine + Hydrogen sulfide <=> L-Cysteine + Acetate (R00897, EC 2.5.1.47). Catalysed by cysteine synthase: RR32_17110.

The pathway described above: Sulfur cycle - Acinetobacter nosocomialis
KEGG pathway ano01320
Class: Pathway map

Modules complete in this genome
Cysteine biosynthesis, serine => cysteine (M00021)
